Exchange and demand reactions in an organism or community that the file does not name
Subsystem of SRR9206496.asm1 (Gibbons-Lab/2021_microbiome_course_data), a genome-scale metabolic model of an organism or community that the file does not name. It holds 242 reactions.

Boundary reactions, cytosol, leaves the system: P-Cresol; S-Adenosyl-4-methylthio-2-oxobutanoate; Lipoate (protein bound); Siroheme.

Boundary reactions, extracellular space, both ways: (S)-Propane-1,2-diol; 1,4-alpha-D-glucan; 2',3'-Cyclic AMP; 2',3'-Cyclic CMP; 2',3'-Cyclic GMP; 2',3'-Cyclic UMP; 2,5-diketo-D-gluconate; 2-Aminoethylphosphonate; 2-Dehydro-D-gluconate; N 2 methyl 3 5 dinitrophenyl 4 methyl 3 5 dinitroaniline; 2 methylpropanoic acid; 2-Phosphoglycolate; N N bis 3 5 dinitrotolyl amine; 3 AMP; 3 CMP; 3 methylbutanoic acid; 3 UMP; 4-Amino-5-hydroxymethyl-2-methylpyrimidine; 4-Hydroxy-benzyl alcohol; 4-Hydroxyphenylacetate; Trans 4 Hydroxy L proline; 4 Oxopentanoate; 5'-deoxyribose; 5-Methylthio-D-ribose; L-alanine-D-glutamate-meso-2,6-diaminoheptanedioate-D-alanine; L-alanine-D-glutamate-meso-2,6-diaminoheptanedioate; L-alanine-D-glutamate; L-alanine-L-glutamate; Alpha L Arabinan; L-Cysteate; 3 Hydroxy 10 phenyldecanoic acid; 3 Hydroxy 7 phenylheptanoic acid; 3 Hydroxy 6 phenylhexanoic acid; 3 Hydroxy 9 phenylnonanoic acid; 3 Hydroxy 8 phenyloctanoic acid; 3 Hydroxy 5 phenylpentanoic acic; 4-aminobenzoate-glutamate; L Arabinitol; Acetaldehyde; N-Acetyl-L-glutamate; R Acetoin; Acetamide; Adenine; D-Alanine; L-Alanine; Alginate 5 units of D mannuronate completelly acetylated; D-Allose; N-Acetyl-D-glucosamine(anhydrous)N-Acetylmuramic acid; D Arabinose; L-Arabinose; Alpha-L-Arabinan (3 subunits); L-Arginine; L-Asparagine; Arsenite; L-Aspartate; Biotin; Benzoate; Calcium; L-Carnosine; Cellobiose; Choline; Choline sulfate; Chsterol c; Citrate; Chloride; Carboxymycobactin T (R=8 carbon, final carbon is carboxyl group); CO2; Carbon monoxide; Coenzyme A; Co2+; L-Carnitine; Copper; L-Cysteine; 2,3-dihydroxybenzoate; DAMP; Decanoate (n-C10:0); DCMP; DGMP; DIMP C10H12N4O7P; Deoxyribose; DTMP; DUMP; 1-deoxy-D-xylulose; Enterochelin; Formaldehyde; Fe2+; Iron (Fe3+); Fe(III)dicitrate; 2-3-dihydroxybenzoylserine trimer-Fe-III; Ferrypyoverdine P putida KT2440 specific; Fe-enterobactin; Folate; D-Fructose; L-Fucose; Fumarate; Sn-Glycero-3-phosphocholine; Glycerophosphoglycerol; Glycerophosphoserine; Beta D-Galactose; D-Galactose; D-Galactarate; D-Galactonate; D Galactarate; Galactitol; D-Galacturonate; Glycolaldehyde; D-Glucose; D Gluconate; D-Glucuronate; L-Glutamine; L-Glutamate; Beta-1,3/1,4-glucan (Barley, n=4, Glc beta1->3,4 Glc); Beta-1,3/1,4-glucan (Barley, n=6, Glc beta1->3,4 Glc); Glycine; D-Glyceraldehyde; Glycine betaine; Glycerol 3-phosphate; Glycerol; Glycolate; Reduced glutathione; Guanine; Hydrogen; Hydrogen peroxide; H2O; Hydrogen sulfide; H+; Hydroxylamine; Bicarbonate; 3-[(3aS,4S,5R,7aS)-5-hydroxy-7a-methyl-1-oxo-octahydro-1H-indene-4-carboxylate; L-Histidine; Heptanoate; Hexanoate (n-C6:0); Isobutanol; L-Isoleucine; IMP; Indole; Myo-Inositol; Iron bound extracellular staphyloferrin A; Iron bound extracellular staphyloferrin B; Potassium; D-Lactate; L-Lactate; Lactose; L-Leucine; Lipoate; Laminaribiose; L-Lysine; L-Lyxose; M-Xylene; D-Malate.

Boundary reactions, extracellular space, both ways: L-Malate; Maltose; D-Mannose; Mannotetraose; Methanol; D-Methionine; L-Methionine; L methionine R oxide; L Methionine S oxide; Magnesium; Manganese; Molybdate; Methanesulfonate; Nitrogen; Ammonium; Nitrite; Nitrate; Nitric oxide; O2; Octadecenoate (n-C18:1); Octanoate (n-C8:0); Ornithine; Oxalate; P-methyltoluene; Phenylacetaldehyde; Phenethylamine; L-Phenylalanine; 10 Phenyldecanoic acid; 7 Phenylheptanoic acid; 6 Phenylhexanoic acid; Protoheme; 9 Phenylnonanoic acid; 8 Phenyloctanoic acid; 5 phenylvaleric acid; Phosphate; Pimelate; Diphosphate; L-Proline; L-Prolinylglycine; Pentanoate; Putrescine; Pyoverdine P putida specific; Raffinose; D-Ribose; Riboflavin C17H20N4O6; L-Rhamnose; Sulfur; Salicylate; Salmochelin-S4; Salmochelin-S4-Fe-III; D-Sorbitol; Selenate; D-Serine; L-Serine; Siroheme; Selenite; Sulfite; Sulfate; Spermidine; Staphyloferrin A; Staphyloferrin B; Succinate; Sucrose; D-tartrate; Taurine; Tetrathionate; Thiamin; L-Threonine; Thymine; 2 4 6 Trinitrotoluene; Toluene; Trehalose; L-Tryptophan; L-Tyrosine; UDP-N-acetyl-D-glucosamine; Undecaprenyl diphosphate; Undecaprenyl phosphate; Uracil; Urate; Urea; L-Valine; Xanthine; Xanthosine 5'-phosphate; Xylotriose; D-Xylose; Xylan (4 backbone units, 1 glcur side chain); Xylobiose; Zinc.